One subsystem of Path2Models BMID000000141861, a genome-scale metabolic model of Mycoplasma mobile (strain ATCC 43663 / 163K / NCTC 11711): 1 reaction and 1 gene.
The model assigns no subsystems; reactions are grouped by the KEGG pathway of their KEGG reaction, so a group may be only a fragment of its pathway. Arrows are two-way because the pipeline did not curate directions.

- sedoheptulose 7-phosphate(2-) + 1-deoxy-1-imino-D-erythrose 4-phosphate <-> 3-amino-3-deoxy-D-fructose 6-phosphate + D-ribose 5-phosphate in the intracellular. sedoheptulose-7-phosphate:D-glyceraldehyde-3-phosphate glycolaldehydetransferase (EC 2.2.1.-, 2.2.1.1), encoded by MMOB5530. KEGG R06590.

Subsystem: Biosynthesis of ansamycins